sulfur assimilation in Arabidopsis thaliana
Subsystem of Arnold2014_fum2_Cntl_Loopless_tpt2 (HAHerrmann/FluxSamplingCol0Fum2), a genome-scale metabolic model of Arabidopsis thaliana. It holds 4 reactions and 11 genes.

1. ATP sulfurylase, EC 2.7.7.4
   Sulfate + ATP → Diphosphate, Pyrophosphate + Adenosine 5-phosphosulfate  (chloroplast)
   Genes: 4*(APS1 [AT3G22890] or APS2 [AT1G19920] or APS3 [AT4G14680] or APS4 [AT5G43780]) Closed in the default model.

2. APS reductase, EC 1.8.4.9
   2 Glutathione + Adenosine 5-phosphosulfate → Glutathione disulfide + H+, proton + Adenosine 5-phosphate + Sulfite  (chloroplast)
   Genes: APR1 [AT4G04610] or APR2 [AT1G62180] or APR3 [AT4G21990] Closed in the default model.

3. GSSG reductase, EC 1.8.1.7
   Glutathione disulfide + NADPH + H+, proton → NADP+ + 2 Glutathione  (chloroplast)
   Genes: 2*(GR [AT3G54660]) Closed in the default model.

4. SO3 reductase, EC 1.8.7.1
   3 Reduced ferredoxin + 7 H+, proton + Sulfite → 3 Oxidized ferredoxin + Hydrogen sulfide + 3 H2O, water  (chloroplast)
   Genes: SIR [AT5G04590] Closed in the default model.

Genes: 4*, APS1, APS2, APS3, APS4, APR1, APR2, APR3, 2*, GR, SIR